Citric acid cycle in Staphylococcus epidermidis FRI909
Subsystem of AGORA2 Staphylococcus epidermidis FRI909, a genome-scale metabolic model of Staphylococcus epidermidis FRI909, version 2.01. It holds 22 reactions and 30 genes.

1. aconitase (half-reaction A, Citrate hydro-lyase), EC 4.2.1.3
   Citrate ⇌ cis-Aconitate + H2O  (cytosol)
   Genes: unknown gene and (WP_002457498.1 or GSEF_RS08525)

2. aconitase (half-reaction B, Isocitrate hydro-lyase), EC 4.2.1.3
   cis-Aconitate + H2O ⇌ Isocitrate  (cytosol)
   Genes: (WP_002457498.1 or GSEF_RS08525) and unknown gene

3. isocitrate dehydrogenase NAD irreversible
   Isocitrate + NAD+ → 2-Oxoglutarate + CO2 + NADH  (cytosol)

4. 2-oxoglutarate synthase (rev), EC 1.2.7.3
   CO2 + Reduced ferredoxin + Succinyl-CoA ⇌ 2-Oxoglutarate + CoA + Oxidized ferredoxin + H+  (cytosol)
   Genes: 764544.3.288_15.peg or 764544.3.289_14.peg

5. 2-oxoglutarate dehydrogenase, EC 1.2.4.2
   2-Oxoglutarate + H+ + Thiamine diphosphate → 3-Carboxy-1-hydroxypropyl-ThPP + CO2  (cytosol)
   Genes: 764544.3.775_12.peg or 764544.3.776_11.peg

6. 3-Carboxy-1-hydroxypropyl-ThPP:lipoamide, EC 1.2.4.2
   3-Carboxy-1-hydroxypropyl-ThPP + lipoamide ⇌ S-Succinyldihydrolipoamide + Thiamine diphosphate  (cytosol)
   Genes: 764544.3.775_12.peg or 764544.3.776_11.peg

7. Isocitrate Dehydrogenase (NADP), EC 1.1.1.42
   Isocitrate + NADP+ → 2-Oxoglutarate + CO2 + NADPH  (cytosol)
   Genes: 764544.3.1036_7.peg

8. Oxaloacetate synthase, reversible, EC 2.3.3.1, 2.3.3.3, 4.1.3.7
   Citrate + CoA + H+ ⇌ Acetyl-CoA + H2O + Oxaloacetate  (cytosol)
   Genes: 764544.3.1037.peg

9. Malate Dehydrogenase, EC 1.1.1.299, 1.1.1.37
   L-malate + NAD+ ⇌ H+ + NADH + Oxaloacetate  (cytosol)
   Genes: 764544.3.754_38.peg

10. ITP oxaloacetate carboxy lyase adding ITP phosphoenolpyruvate forming, irreversible
   ITP(3-) + Oxaloacetate → CO2 + IDP(3-) + Phosphoenolpyruvate  (cytosol)
   Genes: WP_002457391.1 or GSEF_RS09370

11. phosphoenolpyruvate carboxykinase, EC 4.1.1.49
   ATP + Oxaloacetate → ADP + CO2 + Phosphoenolpyruvate  (cytosol)
   Genes: 764544.3.1118_20.peg

12. succinate dehyrdogenase, EC 1.3.99.1
   FADH2 + Ubiquinone-8 ⇌ FAD + Ubiquinol-8  (cytosol)
   Genes: ((WP_002446213.1 or GSEF_RS09150) and GSEF_RS0111145) or GSEF_RS09145

13. fumarate reductase, EC 1.3.99.1
   Fumarate + Ubiquinol-8 → Ubiquinone-8 + Succinate  (cytosol)

14. succinate dehydrogenase
   FAD + Succinate → FADH2 + Fumarate  (cytosol)
   Genes: (GSEF_RS09150 or WP_002446213.1) and GSEF_RS0111145 and GSEF_RS09145

15. Fumarase, EC 4.2.1.2
   Fumarate + H2O ⇌ L-malate  (cytosol)
   Genes: 764544.3.1151_36.peg

16. (S)-Malate:FAD oxidoreductase, irreversible
   FAD + L-malate → FADH2 + Oxaloacetate  (cytosol)
   Genes: GSEF_RS02225 or GSEF_RS04370 or WP_002457289.1 or GSEF_RS03230 or WP_002458449.1 or WP_002458072.1 or GSEF_RS10075

17. Malate dehydrogenase (ubiquinone 8 as acceptor), EC 1.1.5.4
   L-malate + Ubiquinone-8 → Oxaloacetate + Ubiquinol-8  (cytosol)
   Genes: 764544.3.1452_40.peg

18. Malate dehydrogenase (menaquinone 8 as acceptor), EC 1.1.5.4
   L-malate + Menaquinone 8 → Menaquinol 8 + Oxaloacetate  (cytosol)
   Genes: 764544.3.1452_40.peg

19. succinate dehydrogenase (irreversible), EC 1.3.5.2
   Ubiquinone-8 + Succinate → Fumarate + Ubiquinol-8  (cytosol)
   Genes: 764544.3.410_28.peg or 764544.3.411_27.peg or 764544.3.412_32.peg

20. succinate dehydrogenase (irreversible) (menaquinone8)
   Menaquinone 8 + Succinate → Fumarate + Menaquinol 8  (cytosol)
   Genes: 764544.3.410_28.peg or 764544.3.411_27.peg or 764544.3.412_32.peg

21. succinyl-CoA synthetase (ADP-forming), EC 6.2.1.5
   ATP + CoA + Succinate ⇌ ADP + phosphate + Succinyl-CoA  (cytosol)
   Genes: 764544.3.330_20.peg or 764544.3.331_21.peg

22. succinyl-CoA:enzyme N6-(dihydrolipoyl)lysine S-succinyltransferase, irreversible
   dihydrolipoamide + Succinyl-CoA → S-Succinyldihydrolipoamide + CoA  (cytosol)
   Genes: 764544.3.775_12.peg or 764544.3.776_11.peg